One subsystem of bigg_universe (cdanielmachado/carveme), a genome-scale metabolic model of an organism or community that the file does not name: 46 reactions.
The model file names no subsystems; reactions are grouped by the subsystem or pathway that their identifiers have in BiGG, VMH, KEGG or MetaCyc, so a group may be only a fragment of its pathway.

1. ATP Creatine kinase, EC 2.7.3.2
   ATP + Creatine cytosol <=> ADP + H+ + Phosphocreatine  (mitochondria)

2. ATP Creatine kinase (c), EC 2.7.3.2
   ATP + Creatine cytosol <=> ADP + H+ + Phosphocreatine  (cytosol)

3. Creatinine synthase
   Phosphocreatine <=> Creatinine + Phosphate  (cytosol)

4. Carbamoyl phosphate synthase (ammonia), EC 6.3.4.16
   2 ATP + CO2 + H2O + Ammonium <=> 2 ADP + Carbamoyl phosphate + 3 H+ + Phosphate  (mitochondria)

5. RE0688
   H2O + O2 + Spermine <=> Spermine monoaldehyde + Hydrogen peroxide + Ammonium  (cytosol)

6. RE0827
   Spermine monoaldehyde + H2O + O2 <=> Spermine dialdehyde + Hydrogen peroxide + Ammonium  (cytosol)

7. RE2335
   Spermine monoaldehyde + H2O + NAD+ <=> Spermic acid 1 + 2 H+ + NADH  (cytosol)

8. RE0688
   H2O + O2 + Spermine <=> Spermine monoaldehyde + Hydrogen peroxide + Ammonium  (extracellular space)

9. RE0827
   Spermine monoaldehyde + H2O + O2 <=> Spermine dialdehyde + Hydrogen peroxide + Ammonium  (extracellular space)

10. RE0688
   H2O + O2 + Spermine <=> Spermine monoaldehyde + Hydrogen peroxide + Ammonium  (peroxisome/glyoxysome)

11. RE0827
   Spermine monoaldehyde + H2O + O2 <=> Spermine dialdehyde + Hydrogen peroxide + Ammonium  (peroxisome/glyoxysome)

12. RE0689
   H2O + O2 + Spermidine <=> Spermidine monoaldehyde 2 + Hydrogen peroxide + Ammonium  (cytosol)

13. RE0690
   Spermidine monoaldehyde 2 + H2O + O2 <=> Spermidine dialdehyde + Hydrogen peroxide + Ammonium  (cytosol)

14. RE3367
   Spermidine monoaldehyde 1 + H2O + O2 <=> Spermidine dialdehyde + Hydrogen peroxide + Ammonium  (cytosol)

15. RE2334
   Spermidine monoaldehyde 2 + H2O + NAD+ <=> Isoputreanine + 2 H+ + NADH  (cytosol)

16. RE0689
   H2O + O2 + Spermidine <=> Spermidine monoaldehyde 2 + Hydrogen peroxide + Ammonium  (extracellular space)

17. RE0690
   Spermidine monoaldehyde 2 + H2O + O2 <=> Spermidine dialdehyde + Hydrogen peroxide + Ammonium  (extracellular space)

18. RE3367
   Spermidine monoaldehyde 1 + H2O + O2 <=> Spermidine dialdehyde + Hydrogen peroxide + Ammonium  (extracellular space)

19. RE0691, EC 2.6.1.82
   4-Aminobutanal <=> 1-pyrrolinium + H2O  (cytosol)

20. Deoxyhypusine Synthase
   N-[(E)-4-ammoniobutylidene]propane-1,3-diaminium <=> 1 3 Diaminopropane + 1-pyrrolinium  (cytosol)

21. RE1899
   L-Lysine + Spermidine <=> 1 3 Diaminopropane + Deoxyhypusine  (cytosol)

22. RE0828
   H2O + O2 + Spermidine <=> Spermidine monoaldehyde 1 + Hydrogen peroxide + Ammonium  (cytosol)

23. RE2333
   Spermidine monoaldehyde 1 + H2O + NAD+ <=> Putreanine + 2 H+ + NADH  (cytosol)

24. RE0828
   H2O + O2 + Spermidine <=> Spermidine monoaldehyde 1 + Hydrogen peroxide + Ammonium  (extracellular space)

25. RE1238, EC 2.3.1.57
   Acetyl-CoA + Spermine <=> N1 Acetylspermine + CoA + H+  (peroxisome/glyoxysome)

26. RE1539, EC 1.5.3.13, 1.5.3.17
   N1 Acetylspermine + H2O + O2 <=> 3-acetamidopropanal + Hydrogen peroxide + Spermidine  (peroxisome/glyoxysome)

27. RE1537, EC 1.5.3.13, 1.5.3.17
   N1-Acetylspermidine + H2O + O2 <=> 3-acetamidopropanal + Hydrogen peroxide + Putrescine  (peroxisome/glyoxysome)

28. RE1538, EC 1.5.3.13
   N(1),N(12)-diacetylsperminium(2+) + H2O + O2 <=> 3-acetamidopropanal + N1-Acetylspermidine + Hydrogen peroxide  (peroxisome/glyoxysome)

29. RE0689
   H2O + O2 + Spermidine <=> Spermidine monoaldehyde 2 + Hydrogen peroxide + Ammonium  (peroxisome/glyoxysome)

30. RE0690
   Spermidine monoaldehyde 2 + H2O + O2 <=> Spermidine dialdehyde + Hydrogen peroxide + Ammonium  (peroxisome/glyoxysome)

31. RE3367
   Spermidine monoaldehyde 1 + H2O + O2 <=> Spermidine dialdehyde + Hydrogen peroxide + Ammonium  (peroxisome/glyoxysome)

32. RE0828
   H2O + O2 + Spermidine <=> Spermidine monoaldehyde 1 + Hydrogen peroxide + Ammonium  (peroxisome/glyoxysome)

33. RE1240
   N1 Acetylspermine + Acetyl-CoA <=> N(1),N(12)-diacetylsperminium(2+) + CoA + H+  (cytosol)

34. RE1538, EC 1.5.3.13
   N(1),N(12)-diacetylsperminium(2+) + H2O + O2 <=> 3-acetamidopropanal + N1-Acetylspermidine + Hydrogen peroxide  (cytosol)

35. RE1236
   N1-Acetylspermidine + Acetyl-CoA <=> N1,N8-diacetylspermidine + CoA + H+  (cytosol)

36. Deoxyhypusine Synthase, EC 2.5.1.46
   NAD+ + Spermidine <=> N-[(E)-4-ammoniobutylidene]propane-1,3-diaminium + H+ + NADH  (cytosol)

37. RE2032
   Acetyl-CoA + L-Asparagine <=> N-acetyl-L-asparagine + CoA + H+  (mitochondria)

38. RE2040
   Gama-L-glutamyl-L-alpha-aminobutyrate <=> 5-Oxoproline + (S)-2-Aminobutanoate  (cytosol)

39. RE2041
   Gama-glutamylglutathione <=> 5-Oxoproline + Reduced glutathione  (cytosol)

40. Alanine Transaminase, EC 2.6.1.42
   (S)-2-Aminobutanoate + 2-Oxoglutarate <=> 2-Oxobutanoate + L-Glutamate  (cytosol)

41. Aspartoacylase
   N-acetyl-L-asparagine + H2O <=> Acetate + L-Asparagine  (cytosol)

42. Urease, EC 3.5.1.5
   H2O + 2 H+ + Urea <=> CO2 + 2 Ammonium  (cytosol)

43. L-Glutamate 5-semialdehyde:NAD+ oxidoreductase Arginine and proline metabolism EC:1.5.1.12, EC 1.2.1.88
   L-Glutamate 5-semialdehyde + H2O + NAD+ <=> L-Glutamate + 2 H+ + NADH  (mitochondria)

44. L-Glutamine:pyruvate aminotransferase Glutamate metabolism EC:2.6.1.15
   L-Glutamine + Pyruvate <=> 2-oxoglutaramate + L-Alanine  (cytosol)

45. L-Glutamine:pyruvate aminotransferase Glutamate metabolism EC:2.6.1.15
   L-Glutamine + Pyruvate <=> 2-oxoglutaramate + L-Alanine  (mitochondria)

46. 2-Oxoglutaramate amidohydrolase Glutamate metabolism EC:3.5.1.3, EC 3.5.1.111
   2-oxoglutaramate + H2O <=> 2-Oxoglutarate + Ammonium  (mitochondria)

Subsystem: UREA CYCLE